One subsystem of GCA_029023865.1 (dienerlab/2026_strain_course), a genome-scale metabolic model of an organism or community that the file does not name: 40 reactions and 11 genes.

1. 2-phospho-D-glycerate hydro-lyase (phosphoenolpyruvate-forming), EC 4.2.1.11
   2-Phospho-D-glycerate <=> H2O + Phosphoenolpyruvate  (cytosol)
   Genes: CP118969_1_1868 or CP118969_1_276

2. ATP:pyruvate 2-O-phosphotransferase, EC 2.7.1.40
   H+ + ADP + Phosphoenolpyruvate => Pyruvate + ATP  (cytosol)
   Genes: CP118969_1_1424

3. ATP:pyruvate,water phosphotransferase, EC 2.7.9.2
   H2O + Pyruvate + ATP => Phosphate + 3 H+ + AMP + Phosphoenolpyruvate  (cytosol)

4. GTP:pyruvate 2-O-phosphotransferase, EC 2.7.1.40
   H+ + Phosphoenolpyruvate + GDP => Pyruvate + GTP  (cytosol)
   Genes: CP118969_1_1424

5. CTP:pyruvate 2-O-phosphotransferase, EC 2.7.1.40
   H+ + Phosphoenolpyruvate + CDP => Pyruvate + CTP  (cytosol)
   Genes: CP118969_1_1424

6. CTP:D-fructose-6-phosphate 1-phosphotransferase, EC 2.7.1.11
   CTP + D-fructose-6-phosphate => H+ + CDP + D-fructose-1,6-bisphosphate  (cytosol)
   Genes: CP118969_1_1425

7. D-Fructose-1,6-bisphosphate 1-phosphohydrolase, EC 3.1.3.11
   H2O + D-fructose-1,6-bisphosphate => Phosphate + D-fructose-6-phosphate  (cytosol)
   Genes: CP118969_1_257

8. ATP:D-fructose-6-phosphate 1-phosphotransferase, EC 2.7.1.11
   ATP + D-fructose-6-phosphate => H+ + ADP + D-fructose-1,6-bisphosphate  (cytosol)
   Genes: CP118969_1_1425

9. D-fructose-1,6-bisphosphate D-glyceraldehyde-3-phosphate-lyase (glycerone-phosphate-forming), EC 4.1.2.13
   D-fructose-1,6-bisphosphate <=> Glycerone-phosphate + Glyceraldehyde3-phosphate  (cytosol)
   Genes: CP118969_1_2120

10. D-glyceraldehyde-3-phosphate aldose-ketose-isomerase, EC 5.3.1.1
   Glyceraldehyde3-phosphate <=> Glycerone-phosphate  (cytosol)
   Genes: CP118969_1_1135

11. Sedoheptulose 1,7-bisphosphate D-glyceraldehyde-3-phosphate-lyase, EC 4.1.2.13
   Sedoheptulose 1,7-bisphosphate <=> D-Erythrose4-phosphate + Glycerone-phosphate  (cytosol)
   Genes: CP118969_1_2120

12. D-Fructose 1-phosphate D-glyceraldehyde-3-phosphate-lyase, EC 4.1.2.13
   D-fructose-1-phosphate <=> Glycerone-phosphate + D-Glyceraldehyde  (cytosol)
   Genes: CP118969_1_2120

13. beta-D-fructose-1,6-bisphosphate D-glyceraldehyde-3-phosphate-lyase (glycerone-phosphate-forming), EC 4.1.2.13
   1,6-di-O-phosphonato-beta-D-fructofuranose <=> Glycerone-phosphate + Glyceraldehyde3-phosphate  (cytosol)
   Genes: CP118969_1_2120

14. D-Glyceraldehyde-3-phosphate:NAD+ oxidoreductase(phosphorylating), EC 1.2.1.12
   Phosphate + NAD + Glyceraldehyde3-phosphate <=> H+ + NADH + 1,3-Bisphospho-D-glycerate  (cytosol)
   Genes: CP118969_1_1954 or CP118969_1_2485

15. ATP:3-phospho-D-glycerate 1-phosphotransferase, EC 2.7.2.3
   ATP + 3-Phosphoglycerate <=> ADP + 1,3-Bisphospho-D-glycerate  (cytosol)
   Genes: CP118969_1_245

16. 3-phospho-D-glycerate 1,2-phosphomutase, EC 5.4.2.11
   H+ + 1,3-Bisphospho-D-glycerate => DPG  (cytosol)
   Genes: CP118969_1_342

17. 2,3-bisphospho-D-glycerate 2-phosphohydrolase, EC 5.4.2.11
   H2O + DPG => Phosphate + 2 H+ + 3-Phosphoglycerate  (cytosol)
   Genes: CP118969_1_342

18. 2-Phospho-D-glycerate 2,3-phosphomutase, EC 5.4.2.11
   2-Phospho-D-glycerate <=> 3-Phosphoglycerate  (cytosol)
   Genes: CP118969_1_342

19. UTP:D-fructose-6-phosphate 1-phosphotransferase, EC 2.7.1.11
   UTP + D-fructose-6-phosphate => H+ + UDP + D-fructose-1,6-bisphosphate  (cytosol)
   Genes: CP118969_1_1425

20. ITP:D-fructose-6-phosphate 1-phosphotransferase, EC 2.7.1.11
   ITP + D-fructose-6-phosphate => H+ + IDP + D-fructose-1,6-bisphosphate  (cytosol)
   Genes: CP118969_1_1425

21. ITP:pyruvate 2-O-phosphotransferase, EC 2.7.1.40
   H+ + Phosphoenolpyruvate + IDP => Pyruvate + ITP  (cytosol)
   Genes: CP118969_1_1424

22. ITP:Sedoheptulose 7-phosphate 1-phosphotransferase, EC 2.7.1.11
   ITP + Sedoheptulose7-phosphate => H+ + IDP + Sedoheptulose 1,7-bisphosphate  (cytosol)
   Genes: CP118969_1_1425

23. ITP:D-Tagatose 6-phosphate 1-phosphotransferase, EC 2.7.1.11
   ITP + D-Tagatose 6-phosphate => H+ + IDP + D-Tagatose 1,6-biphosphate  (cytosol)
   Genes: CP118969_1_1425

24. ITP:D-fructose-6-phosphate 1-phosphotransferase, EC 2.7.1.11
   ITP + 6-O-phosphonato-beta-D-fructofuranose => H+ + IDP + 1,6-di-O-phosphonato-beta-D-fructofuranose  (cytosol)
   Genes: CP118969_1_1425

25. beta-D-Fructose 1,6-bisphosphate 1-phosphohydrolase, EC 3.1.3.11
   H2O + 1,6-di-O-phosphonato-beta-D-fructofuranose => Phosphate + 6-O-phosphonato-beta-D-fructofuranose  (cytosol)
   Genes: CP118969_1_257

26. CTP:D-fructose-6-phosphate 1-phosphotransferase, EC 2.7.1.11
   CTP + 6-O-phosphonato-beta-D-fructofuranose => H+ + CDP + 1,6-di-O-phosphonato-beta-D-fructofuranose  (cytosol)
   Genes: CP118969_1_1425

27. Fructose-bisphosphatase, EC 3.1.3.11
   H2O + 1,6-di-O-phosphonato-beta-D-fructofuranose => Phosphate + D-fructose-6-phosphate  (cytosol)
   Genes: CP118969_1_257

28. UTP:D-fructose-6-phosphate 1-phosphotransferase, EC 2.7.1.11
   UTP + 6-O-phosphonato-beta-D-fructofuranose => H+ + UDP + 1,6-di-O-phosphonato-beta-D-fructofuranose  (cytosol)
   Genes: CP118969_1_1425

29. ATP:D-fructose-6-phosphate 1-phosphotransferase, EC 2.7.1.11
   ATP + 6-O-phosphonato-beta-D-fructofuranose => H+ + ADP + 1,6-di-O-phosphonato-beta-D-fructofuranose  (cytosol)
   Genes: CP118969_1_1425

30. CTP:Sedoheptulose 7-phosphate 1-phosphotransferase, EC 2.7.1.11
   CTP + Sedoheptulose7-phosphate => H+ + CDP + Sedoheptulose 1,7-bisphosphate  (cytosol)
   Genes: CP118969_1_1425

31. CTP:D-Tagatose 6-phosphate 1-phosphotransferase, EC 2.7.1.11
   CTP + D-Tagatose 6-phosphate => H+ + CDP + D-Tagatose 1,6-biphosphate  (cytosol)
   Genes: CP118969_1_1425

32. UTP:pyruvate 2-O-phosphotransferase, EC 2.7.1.40
   H+ + UDP + Phosphoenolpyruvate => Pyruvate + UTP  (cytosol)
   Genes: CP118969_1_1424

33. UTP:Sedoheptulose 7-phosphate 1-phosphotransferase, EC 2.7.1.11
   UTP + Sedoheptulose7-phosphate => H+ + UDP + Sedoheptulose 1,7-bisphosphate  (cytosol)
   Genes: CP118969_1_1425

34. UTP:D-Tagatose 6-phosphate 1-phosphotransferase, EC 2.7.1.11
   UTP + D-Tagatose 6-phosphate => H+ + UDP + D-Tagatose 1,6-biphosphate  (cytosol)
   Genes: CP118969_1_1425

35. dATP:pyruvate 2-O-phosphotransferase, EC 2.7.1.40
   H+ + Phosphoenolpyruvate + dADP => Pyruvate + dATP  (cytosol)
   Genes: CP118969_1_1424

36. dGTP:pyruvate 2-O-phosphotransferase, EC 2.7.1.40
   H+ + Phosphoenolpyruvate + dGDP => Pyruvate + dGTP  (cytosol)
   Genes: CP118969_1_1424

37. NTP:pyruvate O2-phosphotransferase, EC 2.7.1.40
   H+ + Phosphoenolpyruvate + NDP => Pyruvate + NTP  (cytosol)
   Genes: CP118969_1_1424

38. ATP:Sedoheptulose 7-phosphate 1-phosphotransferase, EC 2.7.1.11
   ATP + Sedoheptulose7-phosphate => H+ + ADP + Sedoheptulose 1,7-bisphosphate  (cytosol)
   Genes: CP118969_1_1425

39. ATP:D-tagatose-6-phosphate 1-phosphotransferase, EC 2.7.1.11
   ATP + D-Tagatose 6-phosphate => H+ + ADP + D-Tagatose 1,6-biphosphate  (cytosol)
   Genes: CP118969_1_1425

40. 3-Phospho-D-erythronate hydro-lyase, EC 4.2.1.11
   3-Phospho-D-erythronate <=> H2O + Phosphoenol-4-deoxy-3-tetrulosonate  (cytosol)
   Genes: CP118969_1_1868 or CP118969_1_276

Genes: CP118969_1_1424, CP118969_1_1868, CP118969_1_276, CP118969_1_1425, CP118969_1_257, CP118969_1_1135, CP118969_1_1954, CP118969_1_2485, CP118969_1_2120, CP118969_1_245, CP118969_1_342

Subsystem: glycolysis II (from fructose 6-phosphate)